valproate beta-oxidation in Hyphomicrobium nitrativorans
Subsystem of Hyphomicrobium-nitrativorans (paromita98/RECONSTRUCTION-OF-GENOME-SCALE-METABOLIC-MODEL), a genome-scale metabolic model of Hyphomicrobium nitrativorans. It holds 66 reactions and 5 genes.

1. Succinyl-CoA:acetyl-CoA C-acyltransferase, EC 2.3.1.9, 2.3.1.16
   CoA + 3-Oxoadipyl-CoA => Acetyl-CoA + Succinyl-CoA  (cytosol)
   Genes: NC_022997_1_2401796_2400543

2. acetyl-CoA:propanoyl-CoA 2-C-acetyltransferase, EC 2.3.1.9, 2.3.1.16
   Acetyl-CoA + Propionyl-CoA <=> CoA + 2-Methylacetoacetyl-CoA  (cytosol)
   Genes: NC_022997_1_2401796_2400543

3. butanoyl-CoA:acetyl-CoA C-butanoyltransferase, EC 2.3.1.9, 2.3.1.16
   Acetyl-CoA + Butyryl-CoA <=> CoA + 3-Oxohexanoyl-CoA  (cytosol)
   Genes: NC_022997_1_2401796_2400543

4. (S)-Hydroxyhexanoyl-CoA:NAD+ oxidoreductase, EC 1.1.1.35
   NAD + (S)-Hydroxyhexanoyl-CoA <=> H+ + NADH + 3-Oxohexanoyl-CoA  (cytosol)
   Genes: NC_022997_1_2403866_2401920

5. Octanoyl-CoA:acetyl-CoA C-acyltransferase, EC 2.3.1.9, 2.3.1.16
   Acetyl-CoA + Octanoyl-CoA <=> CoA + 3-Oxodecanoyl-CoA  (cytosol)
   Genes: NC_022997_1_2401796_2400543

6. (S)-Hydroxydecanoyl-CoA:NAD+ oxidoreductase, EC 1.1.1.35
   NAD + (S)-Hydroxydecanoyl-CoA <=> H+ + NADH + 3-Oxodecanoyl-CoA  (cytosol)
   Genes: NC_022997_1_2403866_2401920

7. myristoyl-CoA:acetylCoA C-myristoyltransferase, EC 2.3.1.9, 2.3.1.16
   Acetyl-CoA + Myristoyl-CoA <=> CoA + 3-Oxopalmitoyl-CoA  (cytosol)
   Genes: NC_022997_1_2401796_2400543

8. (S)-3-Hydroxyhexadecanoyl-CoA:NAD+ oxidoreductase, EC 1.1.1.35
   NAD + (S)-3-Hydroxyhexadecanoyl-CoA <=> H+ + NADH + 3-Oxopalmitoyl-CoA  (cytosol)
   Genes: NC_022997_1_2403866_2401920

9. Decanoyl-CoA:acetyl-CoA C-acyltransferase, EC 2.3.1.9, 2.3.1.16
   Acetyl-CoA + Decanoyl-CoA <=> CoA + 3-Oxododecanoyl-CoA  (cytosol)
   Genes: NC_022997_1_2401796_2400543

10. (S)-3-Hydroxydodecanoyl-CoA:NAD+ oxidoreductase, EC 1.1.1.35
   NAD + (S)-3-Hydroxydodecanoyl-CoA <=> H+ + NADH + 3-Oxododecanoyl-CoA  (cytosol)
   Genes: NC_022997_1_2403866_2401920

11. Hexanoyl-CoA:acetyl-CoA C-acyltransferase, EC 2.3.1.9, 2.3.1.16
   Acetyl-CoA + Hexanoyl-CoA <=> CoA + 3-Oxooctanoyl-CoA  (cytosol)
   Genes: NC_022997_1_2401796_2400543

12. (S)-Hydroxyoctanoyl-CoA:NAD+ oxidoreductase, EC 1.1.1.35
   NAD + (S)-Hydroxyoctanoyl-CoA <=> H+ + NADH + 3-Oxooctanoyl-CoA  (cytosol)
   Genes: NC_022997_1_2403866_2401920

13. rxn03796, EC 2.3.1.9, 2.3.1.16
   CoA + Benzoyl acetyl-CoA <=> H+ + Acetyl-CoA + Benzoyl-CoA  (cytosol)
   Genes: NC_022997_1_2401796_2400543

14. Acyl-CoA:acetyl-CoA C-acyltransferase, EC 2.3.1.9, 2.3.1.16
   Acetyl-CoA + Acyl-CoA <=> CoA + 3-Oxoacyl-CoA  (cytosol)
   Genes: NC_022997_1_2401796_2400543

15. (3S)-3-Hydroxyacyl-CoA:NAD+ oxidoreductase, EC 1.1.1.35
   NAD + (S)-3-Hydroxyacyl-CoA <=> H+ + NADH + 3-Oxoacyl-CoA  (cytosol)
   Genes: NC_022997_1_2403866_2401920

16. Lauroyl-CoA:acetyl-CoA C-acyltransferase, EC 2.3.1.9, 2.3.1.16
   Acetyl-CoA + Lauroyl-CoA <=> CoA + 3-Oxotetradecanoyl-CoA  (cytosol)
   Genes: NC_022997_1_2401796_2400543

17. (S)-3-Hydroxytetradecanoyl-CoA:NAD+ oxidoreductase, EC 1.1.1.35
   H+ + NADH + 3-Oxotetradecanoyl-CoA => NAD + (S)-3-Hydroxytetradecanoyl-CoA  (cytosol)
   Genes: NC_022997_1_2403866_2401920

18. (S)-3-Hydroxytetradecanoyl-CoA hydro-lyase, EC 4.2.1.17
   (S)-3-Hydroxytetradecanoyl-CoA <=> H2O + (2E)-Tetradecenoyl-CoA  (cytosol)
   Genes: NC_022997_1_2403845_2401908

19. rxn07681, EC 2.3.1.9, 2.3.1.16
   Acetyl-CoA + OPC6-CoA <=> CoA + 3-Oxo-OPC8-CoA  (cytosol)
   Genes: NC_022997_1_2401796_2400543

20. rxn07680, EC 1.1.1.35
   NAD + 3-Hydroxy-OPC8-CoA <=> H+ + NADH + 3-Oxo-OPC8-CoA  (cytosol)
   Genes: NC_022997_1_2403866_2401920

21. rxn07685, EC 2.3.1.9, 2.3.1.16
   Acetyl-CoA + OPC4-CoA <=> CoA + 3-Oxo-OPC6-CoA  (cytosol)
   Genes: NC_022997_1_2401796_2400543

22. rxn07684, EC 1.1.1.35
   NAD + 3-Hydroxy-OPC6-CoA <=> H+ + NADH + 3-Oxo-OPC6-CoA  (cytosol)
   Genes: NC_022997_1_2403866_2401920

23. rxn07689, EC 2.3.1.9, 2.3.1.16
   Acetyl-CoA + (+)-7-Isojasmonic acid CoA <=> CoA + 3-Oxo-OPC4-CoA  (cytosol)
   Genes: NC_022997_1_2401796_2400543

24. rxn07688, EC 1.1.1.35
   NAD + 3-Hydroxy-OPC4-CoA <=> H+ + NADH + 3-Oxo-OPC4-CoA  (cytosol)
   Genes: NC_022997_1_2403866_2401920

25. rxn07727, EC 2.3.1.9, 2.3.1.16
   Acetyl-CoA + (4Z,7Z,10Z,13Z,16Z,19Z)-Docosahexaenoyl-CoA <=> CoA + (6Z,9Z,12Z,15Z,18Z,21Z)-3-Oxotetracosahexa-6,9,12,15,18,21-enoyl-CoA  (cytosol)
   Genes: NC_022997_1_2401796_2400543

26. rxn07743, EC 2.3.1.9, 2.3.1.16
   Acetyl-CoA + (4Z,7Z,10Z,13Z,16Z)-Docosapentaenoyl-CoA <=> CoA + (6Z,9Z,12Z,15Z,18Z)-3-Oxotetracosapenta-6,9,12,15,18-enoyl-CoA  (cytosol)
   Genes: NC_022997_1_2401796_2400543

27. 7-methyl-3-oxo-6-octenoyl-CoA:acetyl-CoA C-acyltransferase, EC 2.3.1.9, 2.3.1.16
   CoA + 7-Methyl-3-oxo-6-octenoyl-CoA <=> Acetyl-CoA + 5-Methylhex-4-enoyl-CoA  (cytosol)
   Genes: NC_022997_1_2401796_2400543

28. 3-methylcrotonyl-CoA:acetyl-CoA C-acyltransferase, EC 2.3.1.9, 2.3.1.16
   CoA + 5-Methyl-3-oxo-4-hexenoyl-CoA <=> H+ + Acetyl-CoA + Dimethylacryloyl-CoA  (cytosol)
   Genes: NC_022997_1_2401796_2400543

29. 3-Hydroxyisopentyl-CoA hydro-lyase, EC 4.2.1.17
   3-Hydroxyisovaleryl-CoA <=> H+ + H2O + Dimethylacryloyl-CoA  (cytosol)
   Genes: NC_022997_1_2403845_2401908

30. Butanoyl-CoA:oxygen 2-oxidoreductase, EC 1.3.8.1
   Crotonyl-CoA + FADH2 => H+ + FAD + Butyryl-CoA  (cytosol)
   Genes: NC_022997_1_3474830_3473337

31. Butanoate:CoA ligase (AMP-forming), EC 6.2.1.3
   ATP + CoA + Butyrate => H+ + AMP + PPi + Butyryl-CoA  (cytosol)
   Genes: NC_022997_1_2398659_2400329

32. (S)-3-Hydroxybutanoyl-CoA:NAD+ oxidoreductase, EC 1.1.1.35
   NAD + (S)-3-Hydroxybutyryl-CoA <=> H+ + NADH + Acetoacetyl-CoA  (cytosol)
   Genes: NC_022997_1_2403866_2401920

33. 2-Methylpropanoyl-CoA:oxygen 2,3-oxidoreductase, EC 1.3.8.1
   O2 + 2 Isobutyryl-CoA => 2 H2O + 2 Methacrylyl-CoA  (cytosol)
   Genes: NC_022997_1_3474830_3473337

34. (S)-3-Hydroxyisobutyryl-CoA hydro-lyase, EC 4.2.1.17
   H2O + Methacrylyl-CoA <=> (S)-3-Hydroxyisobutyryl-CoA  (cytosol)
   Genes: NC_022997_1_2403845_2401908

35. Enoyl-CoA hydratase, EC 4.2.1.17
   H+ + H2O + Methacrylyl-CoA <=> 3-Hydroxyisobutyryl-CoA  (cytosol)
   Genes: NC_022997_1_2403845_2401908

36. 3-Hydroxypropionyl-CoA hydro-lyase, EC 4.2.1.17
   3-Hydroxypropanoyl-CoA <=> H2O + Acrylyl-CoA  (cytosol)
   Genes: NC_022997_1_2403845_2401908

37. (S)-3-Hydroxydodecanoyl-CoA hydro-lyase, EC 4.2.1.17
   (S)-3-Hydroxydodecanoyl-CoA <=> H2O + (2E)-Dodecenoyl-CoA  (cytosol)
   Genes: NC_022997_1_2403845_2401908

38. (2S,3S)-3-Hydroxy-2-methylbutanoyl-CoA hydro-liase, EC 4.2.1.17
   2-methyl-3-hydroxy-butyryl-CoA <=> H2O + Tiglyl-CoA  (cytosol)
   Genes: NC_022997_1_2403845_2401908

39. 2-methyl-branched-chain-acyl-CoA:NAD+ 2-oxidoreductase, EC 1.3.8.5, 1.3.1.52
   H+ + NADH + Tiglyl-CoA => NAD + 2-Methylbutyryl-CoA  (cytosol)

40. (S)-2-methylbutanoyl-CoA:oxygen 2,3-oxidoreductase, EC 1.3.8.1
   O2 + 2 2-Methylbutyryl-CoA => 2 H2O + 2 Tiglyl-CoA  (cytosol)
   Genes: NC_022997_1_3474830_3473337

41. Enoyl-CoA-hydratase-1, EC 4.2.1.17
   H+ + H2O + Tiglyl-CoA <=> 3-Hydroxy-2-methyl-butyryl-CoA  (cytosol)
   Genes: NC_022997_1_2403845_2401908

42. (S)-3-Hydroxyhexadecanoyl-CoA hydro-lyase, EC 4.2.1.17
   (S)-3-Hydroxyhexadecanoyl-CoA <=> H2O + (2E)-Hexadecenoyl-CoA  (cytosol)
   Genes: NC_022997_1_2403845_2401908

43. (S)-Hydroxydecanoyl-CoA hydro-lyase, EC 4.2.1.17
   (S)-Hydroxydecanoyl-CoA <=> H2O + (2E)-Decenoyl-CoA  (cytosol)
   Genes: NC_022997_1_2403845_2401908

44. (S)-Hydroxyoctanoyl-CoA hydro-lyase, EC 4.2.1.17
   (S)-Hydroxyoctanoyl-CoA <=> H2O + (2E)-Octenoyl-CoA  (cytosol)
   Genes: NC_022997_1_2403845_2401908

45. (S)-Hydroxyhexanoyl-CoA hydro-lyase, EC 4.2.1.17
   (S)-Hydroxyhexanoyl-CoA <=> H2O + (2E)-Hexenoyl-CoA  (cytosol)
   Genes: NC_022997_1_2403845_2401908

46. Hexanoyl-CoA:(acceptor) 2,3-oxidoreductase, EC 1.3.8.8
   H+ + FAD + Hexanoyl-CoA <=> FADH2 + (2E)-Hexenoyl-CoA  (cytosol)
   Genes: NC_022997_1_3474830_3473337

47. 3alpha,7alpha,24-trihydroxy-5beta-cholestanoyl-CoA:NAD+ oxidoreductase, EC 1.1.1.35
   NAD + 3alpha,7alpha,24-Trihydroxy-5beta-cholestanoyl-CoA <=> H+ + NADH + 3alpha,7alpha-Dihydroxy-5beta-24-oxocholestanoyl-CoA  (cytosol)
   Genes: NC_022997_1_2403866_2401920

48. acetyl-CoA C-acyltransferase, putative / 3-ketoacyl-CoA thiolase, putative, EC 2.3.1.9, 2.3.1.16
   CoA + 3alpha,7alpha-Dihydroxy-5beta-24-oxocholestanoyl-CoA => Propionyl-CoA + Chenodeoxyglycocholoyl-CoA  (cytosol)
   Genes: NC_022997_1_2401796_2400543

49. 3alpha,7alpha,12alpha,24-tetrahydroxy-5beta-cholestanoyl-CoA:NAD+ oxidoreductase, EC 1.1.1.35
   NAD + 3alpha,7alpha,12alpha,24-Tetrahydroxy-5beta-cholestanoyl-CoA <=> H+ + NADH + 3alpha,7alpha,12alpha-Trihydroxy-5beta-24-oxocholestanoyl-CoA  (cytosol)
   Genes: NC_022997_1_2403866_2401920

50. 3alpha,7alpha,12alpha,24-tetrahydroxy-5beta-cholestanoyl-CoA:NAD+ oxidoreductase, EC 1.1.1.35
   NAD + (24R,25R)-3alpha,7alpha,12alpha,24-Tetrahydroxy-5beta-cholestan-26- oyl-CoA <=> H+ + NADH + 3alpha,7alpha,12alpha-Trihydroxy-5beta-24-oxocholestanoyl-CoA  (cytosol)
   Genes: NC_022997_1_2403866_2401920

51. (3S)-3-Hydroxyacyl-CoA:NAD+ oxidoreductase, EC 1.1.1.35
   NAD + (Hydroxymethylphenyl)succinyl-CoA <=> H+ + NADH + Benzoylsuccinyl-CoA  (cytosol)
   Genes: NC_022997_1_2403866_2401920

52. cis-2-Methyl-5-isopropylhexa-2,5-dienoyl-CoA hydro-lyase, EC 4.2.1.17
   H2O + cis-2-Methyl-5-isopropylhexa-2,5-dienoyl-CoA <=> 3-Hydroxy-2,6-dimethyl-5-methylene-heptanoyl-CoA  (cytosol)
   Genes: NC_022997_1_2403845_2401908

53. trans-2-Methyl-5-isopropylhexa-2,5-dienoyl-CoA hydro-lyase, EC 4.2.1.17
   H2O + trans-2-Methyl-5-isopropylhexa-2,5-dienoyl-CoA <=> 3-Hydroxy-2,6-dimethyl-5-methylene-heptanoyl-CoA  (cytosol)
   Genes: NC_022997_1_2403845_2401908

54. (S)-3-hydroxyacyl-CoA:NAD+ oxidoreductase, EC 1.1.1.35
   H+ + NADH + 3-Oxoadipyl-CoA => NAD + (3S)-3-Hydroxyadipyl-CoA  (cytosol)
   Genes: NC_022997_1_2403866_2401920

55. (3S)-3-hydroxyacyl-CoA hydro-lyase, EC 4.2.1.17
   H2O + 5-Carboxy-2-pentenoyl-CoA <=> H+ + (3S)-3-Hydroxyadipyl-CoA  (cytosol)
   Genes: NC_022997_1_2403845_2401908

56. (3S)-3-Hydroxyacyl-CoA hydro-lyase, EC 4.2.1.17
   (S)-3-Hydroxyacyl-CoA <=> H2O + trans-2-Enoyl-CoA  (cytosol)
   Genes: NC_022997_1_2403845_2401908

57. (3R)-3-Hydroxyacyl-CoA hydro-lyase, EC 4.2.1.17
   (R)-3-Hydroxyacyl-CoA <=> H2O + cis-2,3-Dehydroacyl-CoA  (cytosol)
   Genes: NC_022997_1_2403845_2401908

58. rxn07679, EC 4.2.1.17
   3-Hydroxy-OPC8-CoA <=> H2O + trans-2-Enoyl-OPC8-CoA  (cytosol)
   Genes: NC_022997_1_2403845_2401908

59. rxn07683, EC 4.2.1.17
   3-Hydroxy-OPC6-CoA <=> H2O + trans-2-Enoyl-OPC6-CoA  (cytosol)
   Genes: NC_022997_1_2403845_2401908

60. rxn07687, EC 4.2.1.17
   3-Hydroxy-OPC4-CoA <=> H2O + trans-2-Enoyl-OPC4-CoA  (cytosol)
   Genes: NC_022997_1_2403845_2401908

61. 3-hydroxy-5-methylhex-4-enoyl-CoA hydro-lyase, EC 4.2.1.17
   H2O + (2E)-5-Methylhexa-2,4-dienoyl-CoA <=> 3-Hydroxy-5-methylhex-4-enoyl-CoA  (cytosol)
   Genes: NC_022997_1_2403845_2401908

62. 3-hydroxy-5-methylhex-4-enoyl-CoA:NAD+ oxidoreductase, EC 1.1.1.35
   NAD + 3-Hydroxy-5-methylhex-4-enoyl-CoA <=> H+ + NADH + 5-Methyl-3-oxo-4-hexenoyl-CoA  (cytosol)
   Genes: NC_022997_1_2403866_2401920

63. 3-hydroxyacyl-CoA dehydratase (3-hydroxyoctadecanoyl-CoA), EC 4.2.1.17
   (S)-3-Hydroxyoctadecanoyl-CoA <=> H2O + (2E)-Octadecenoyl-CoA  (cytosol)
   Genes: NC_022997_1_2403845_2401908

64. 3-hydroxyacyl-CoA dehydrogenase (3-oxooctadecanoyl-CoA), EC 1.1.1.35
   NAD + (S)-3-Hydroxyoctadecanoyl-CoA => H+ + NADH + 3-Oxostearoyl-CoA  (cytosol)
   Genes: NC_022997_1_2403866_2401920

65. 3-ketoacyl-CoA thiolase, EC 2.3.1.9, 2.3.1.16
   CoA + 3-Oxostearoyl-CoA => H+ + Acetyl-CoA + Palmitoyl-CoA  (cytosol)
   Genes: NC_022997_1_2401796_2400543

66. 3-Hydroxy-2-methylpropanoate:NAD+ oxidoreductase, EC 1.1.1.35
   NAD + (2R)-3-hydroxy-2-methylpropanoate <=> H+ + NADH + (2S)-2-methyl-3-oxopropanoate  (cytosol)
   Genes: NC_022997_1_2403866_2401920

Genes: NC_022997_1_2401796_2400543, NC_022997_1_3474830_3473337, NC_022997_1_2398659_2400329, NC_022997_1_2403866_2401920, NC_022997_1_2403845_2401908